A KEGG organism pathway
Organism: Wolbachia endosymbiont of Zaprionus tsacasi (Prokaryotes > Bacteria > Alphaproteobacteria > Wolbachia)
Genes are placed on KEGG's reference pathway by orthology. The organism may not use every step.

## Reaction sequence 1
(1) UDP => dUDP. dUDP + Thioredoxin disulfide + H2O <=> Thioredoxin + UDP (R02018, EC 1.17.4.1). Catalysed by ribonucleoside-diphosphate reductase alpha chain: R0F63_04295; ribonucleoside-diphosphate reductase beta chain: R0F63_04390.
(2) dUDP <=> dUTP. ATP + dUDP <=> ADP + dUTP (R02331, EC 2.7.4.6). Catalysed by nucleoside-diphosphate kinase: ndk (R0F63_02675).
(3) dUTP => dUMP. dUTP + H2O <=> dUMP + Diphosphate (R02100, EC 3.6.1.23). Catalysed by dUTP diphosphatase: dut (R0F63_04550).
(4) dUMP => dTMP. 5,10-Methylenetetrahydrofolate + dUMP + NADPH + H+ <=> Tetrahydrofolate + dTMP + NADP+ (R06613, EC 2.1.1.148). Catalysed by thymidylate synthase (FAD): thyX (R0F63_02750).
(5) dTMP => dTDP. ATP + dTMP <=> ADP + dTDP (R02094, EC 2.7.4.9). Catalysed by dTMP kinase: tmk (R0F63_03035).
(6) dTDP <=> dTTP. ATP + dTDP <=> ADP + dTTP (R02093, EC 2.7.4.6). Catalysed by nucleoside-diphosphate kinase: ndk.

## Reaction sequence 2
(1) UMP <=> UDP. ATP + UMP <=> ADP + UDP (R00158, EC 2.7.4.22). Catalysed by uridylate kinase: pyrH (R0F63_00190).
(2) UDP <=> UTP. ATP + UDP <=> ADP + UTP (R00156, EC 2.7.4.6). Catalysed by nucleoside-diphosphate kinase: ndk.
(3) UTP => CTP. ATP + UTP + Ammonia <=> ADP + Orthophosphate + CTP (R00571, EC 6.3.4.2). Catalysed by CTP synthase: R0F63_05540. Alternatively: ATP + UTP + L-Glutamine + H2O <=> ADP + Orthophosphate + CTP + L-Glutamate (R00573, EC 6.3.4.2). Catalysed by CTP synthase: R0F63_05540.
(4) CTP <=> CDP. ATP + CDP <=> ADP + CTP (R00570, EC 2.7.4.6). Catalysed by nucleoside-diphosphate kinase: ndk.

## Reaction sequence 3
(1) ADP => dADP. dADP + Thioredoxin disulfide + H2O <=> Thioredoxin + ADP (R02017, EC 1.17.4.1). Catalysed by ribonucleoside-diphosphate reductase alpha chain: R0F63_04295; ribonucleoside-diphosphate reductase beta chain: R0F63_04390.
(2) dADP => dATP. ATP + dADP <=> ADP + dATP (R01137, EC 2.7.4.6). Catalysed by nucleoside-diphosphate kinase: ndk.
(3) New starting compound: GDP => dGDP. dGDP + Thioredoxin disulfide + H2O <=> GDP + Thioredoxin (R02019, EC 1.17.4.1). Catalysed by ribonucleoside-diphosphate reductase alpha chain: R0F63_04295; ribonucleoside-diphosphate reductase beta chain: R0F63_04390.
(4) dGDP => dGTP. ATP + dGDP <=> ADP + dGTP (R01857, EC 2.7.4.6). Catalysed by nucleoside-diphosphate kinase: ndk.
(5) New starting compound: CDP => dCDP. dCDP + Thioredoxin disulfide + H2O <=> Thioredoxin + CDP (R02024, EC 1.17.4.1). Catalysed by ribonucleoside-diphosphate reductase alpha chain: R0F63_04295; ribonucleoside-diphosphate reductase beta chain: R0F63_04390.
(6) dCDP <=> dCTP. ATP + dCDP <=> ADP + dCTP (R02326, EC 2.7.4.6). Catalysed by nucleoside-diphosphate kinase: ndk.
(7) New starting compound: UDP => dUDP. Reaction R02018 (R0F63_04295, R0F63_04390), as in step 1 of reaction sequence 1.
(8) dUDP <=> dUTP. Reaction R02331 (ndk), as in step 2 of reaction sequence 1.

## Reaction sequence 4
(1) L-Glutamine => Carbamoyl phosphate. 2 ATP + L-Glutamine + HCO3- + H2O <=> 2 ADP + Orthophosphate + L-Glutamate + Carbamoyl phosphate (R00575, EC 6.3.5.5). Catalysed by carbamoyl-phosphate synthase large subunit: carB (R0F63_03220); carbamoyl-phosphate synthase small subunit: carA (R0F63_05930).
(2) Carbamoyl phosphate => N-Carbamoyl-L-aspartate. Carbamoyl phosphate + L-Aspartate <=> Orthophosphate + N-Carbamoyl-L-aspartate (R01397, EC 2.1.3.2). Catalysed by aspartate carbamoyltransferase catalytic subunit: R0F63_01245.
(3) N-Carbamoyl-L-aspartate <=> (S)-Dihydroorotate. (S)-Dihydroorotate + H2O <=> N-Carbamoyl-L-aspartate (R01993, EC 3.5.2.3). Catalysed by dihydroorotase: R0F63_04480.
(4) (S)-Dihydroorotate <=> Orotate. (S)-Dihydroorotate + Quinone <=> Orotate + Hydroquinone (R01868, EC 1.3.5.2). Catalysed by dihydroorotate dehydrogenase: R0F63_02970.
(5) Orotate + 5-Phospho-alpha-D-ribose 1-diphosphate <=> Orotidine 5'-phosphate. Orotidine 5'-phosphate + Diphosphate <=> Orotate + 5-Phospho-alpha-D-ribose 1-diphosphate (R01870, EC 2.4.2.10). Catalysed by orotate phosphoribosyltransferase: pyrE (R0F63_04470).
(6) Orotidine 5'-phosphate => UMP. Orotidine 5'-phosphate <=> UMP + CO2 (R00965, EC 4.1.1.23). Catalysed by orotidine-5'-phosphate decarboxylase: pyrF (R0F63_05495).

## Further reactions
  UMP => Uridine. UMP + H2O <=> Uridine + Orthophosphate (R00963, EC 3.1.3.5). Catalysed by 5'/3'-nucleotidase: surE (R0F63_02170).
  dUMP => dUDP. ATP + dUMP <=> ADP + dUDP (R02098, EC 2.7.4.9). Catalysed by dTMP kinase: tmk.
  dUMP => Deoxyuridine. dUMP + H2O <=> Deoxyuridine + Orthophosphate (R02102, EC 3.1.3.5). Catalysed by 5'/3'-nucleotidase: surE.
  dTMP => Thymidine. dTMP + H2O <=> Thymidine + Orthophosphate (R01569, EC 3.1.3.5). Catalysed by 5'/3'-nucleotidase: surE.
  dTTP => dTMP. dTTP + H2O <=> dTMP + Diphosphate (R11323, EC 3.6.1.-). Catalysed by nucleoside triphosphate pyrophosphatase: R0F63_06305.
  UTP => UMP. UTP + H2O <=> UMP + Diphosphate (R00662, EC 3.6.1.-). Catalysed by nucleoside triphosphate pyrophosphatase: R0F63_06305.
  CTP => CMP. CTP + H2O <=> CMP + Diphosphate (R00515, EC 3.6.1.-). Catalysed by nucleoside triphosphate pyrophosphatase: R0F63_06305.
  CMP => Cytidine. CMP + H2O <=> Cytidine + Orthophosphate (R00511, EC 3.1.3.5). Catalysed by 5'/3'-nucleotidase: surE.
  dCMP => Deoxycytidine. dCMP + H2O <=> Deoxycytidine + Orthophosphate (R01664, EC 3.1.3.5). Catalysed by 5'/3'-nucleotidase: surE.
  2'-Deoxy-5-hydroxymethylcytidine-5'-diphosphate => 2'-Deoxy-5-hydroxymethylcytidine-5'-triphosphate. 2'-Deoxy-5-hydroxymethylcytidine-5'-diphosphate + ATP <=> 2'-Deoxy-5-hydroxymethylcytidine-5'-triphosphate + ADP (R00139, EC 2.7.4.6). Catalysed by nucleoside-diphosphate kinase: ndk.
  dCTP => dUTP. dCTP + H2O <=> dUTP + Ammonia (R02325, EC 3.5.4.13). Catalysed by dCTP deaminase: dcd (R0F63_06070).
  3'-UMP => Uridine. 3'-UMP + H2O <=> Uridine + Orthophosphate (R01877, EC 3.1.3.6). Catalysed by 5'/3'-nucleotidase: surE.
  3'-CMP => Cytidine. 3'-CMP + H2O <=> Cytidine + Orthophosphate (R02370, EC 3.1.3.6). Catalysed by 5'/3'-nucleotidase: surE.

## Compounds on the reference map, across all species
UDP; DNA; RNA; CMP; CTP; L-Glutamine; UTP; Urea; beta-Alanine; UMP; Uracil; CDP; 5-Phospho-alpha-D-ribose 1-diphosphate; Carbamoyl phosphate; Thymine; Thymidine; 3-Oxopropanoate; dCMP; Orotate; Uridine; (S)-Dihydroorotate; dTDP; dTMP; dUMP; Cytosine; Malonate; 5,6-Dihydrouracil; N-Carbamoyl-L-aspartate; dCTP; dTTP; dUTP; Cytidine; Deoxyuridine; 2-Deoxy-D-ribose 1-phosphate; dCDP; Barbiturate; Deoxycytidine; 3',5'-Cyclic CMP; 3-Hydroxypropanoate; Orotidine 5'-phosphate; Pseudouridine 5'-phosphate; (R)-3-Amino-2-methylpropanoate; dUDP; 3'-UMP; Carbamate; Pseudouridine; Methylmalonate; 2',3'-Cyclic CMP; 2',3'-Cyclic UMP; 5-Methylcytosine; 3-Ureidopropionate; 5-Hydroxymethyldeoxycytidylate; 5-Methylbarbiturate; 3'-CMP; P1,P4-Bis(5'-uridyl) tetraphosphate; 2'-Deoxy-5-hydroxymethylcytidine-5'-diphosphate; 2'-Deoxy-5-hydroxymethylcytidine-5'-triphosphate; 3-Oxo-3-ureidopropanoate; (Z)-3-Ureidoacrylate peracid; (Z)-3-Peroxyaminoacrylate; Aminoacrylate; Ureidoacrylate; 3-Oxo-3-ureidoisobutyrate; (R)-5,6-Dihydrothymine; (R)-3-Ureidoisobutyrate; 3',5'-Cyclic UMP

Name of this pathway: Pyrimidine metabolism - Wolbachia endosymbiont of Zaprionus tsacasi
KEGG pathway wezt00240
Class: Metabolism > Nucleotide metabolism

## Modules complete in this genome
  Pyrimidine ribonucleotide biosynthesis, UMP => UDP/UTP,CDP/CTP (M00052)
  Deoxyribonucleotide biosynthesis, ADP/GDP/CDP/UDP => dATP/dGTP/dCTP/dUTP (M00053)
  Pyrimidine deoxyribonucleotide biosynthesis, UDP => dTTP (M00938)

## Related pathways
  Pentose phosphate pathway; Arginine biosynthesis; Alanine, aspartate and glutamate metabolism; Valine, leucine and isoleucine degradation
